Naphthalene degradation in Pectobacterium carotovorum subsp. carotovorum (strain PC1)
Subsystem of Path2Models BMID000000141221, a genome-scale metabolic model of Pectobacterium carotovorum subsp. carotovorum (strain PC1). It holds 2 reactions and 3 genes.
The model assigns no subsystems; reactions are grouped by the KEGG pathway of their KEGG reaction, so a group may be only a fragment of its pathway. Arrows are two-way because the pipeline did not curate directions.

- H(+) + NADH(2-) + 1-naphthaldehyde <-> (1-naphthyl)methanol + NAD(+) in the intracellular. 1-hydroxymethylnaphthalene:NAD+ oxidoreductase (EC 1.1.1.1), encoded by PC1_1667 or PC1_1983 or PC1_2984.
- H(+) + NADH(2-) + 2-naphthaldehyde <-> (2-naphthyl)methanol + NAD(+) in the intracellular. (2-naphthyl)methanol:NAD+ oxidoreductase (EC 1.1.1.1, 1.1.1.90), encoded by PC1_1667 or PC1_1983 or PC1_2984.